Pathway: Fatty acid metabolism - Bos taurus (cow) (part 2 of 2)
KEGG pathway bta01212
Organism: Bos taurus (cow) (Eukaryotes > Animals > Mammals > Artiodactyla)
Derived from the reference map by orthology, which does not show that the pathway is active here.

[beta-Oxidation (module M00087, complete in this genome)]
Step 24: 3-Oxohexanoyl-CoA <=> Butanoyl-CoA + Acetyl-CoA. Acetyl-CoA + Butanoyl-CoA <=> CoA + 3-Oxohexanoyl-CoA (R01177, EC 2.3.1.16, 2.3.1.9). Catalysed by acetyl-CoA C-acetyltransferase: ACAT1 (511082), ACAT2 (512044); acetyl-CoA acyltransferase 2: ACAA2; acetyl-CoA acyltransferase: HADHB; acetyl-CoA acyltransferase 1: ACAA1.
Step 25: Butanoyl-CoA <=> Crotonoyl-CoA. Butanoyl-CoA + FAD <=> FADH2 + Crotonoyl-CoA (R01175, EC 1.3.3.6, 1.3.8.1, 1.3.8.7). Catalysed by acyl-CoA oxidase: ACOX3, ACOX1; butyryl-CoA dehydrogenase: ACADS; acyl-CoA dehydrogenase: 101906837, ACADM; short-chain 2-methylacyl-CoA dehydrogenase: ACADSB.
Step 26: Crotonoyl-CoA <=> (S)-3-Hydroxybutanoyl-CoA. (S)-3-Hydroxybutanoyl-CoA <=> Crotonoyl-CoA + H2O (R03026, EC 4.2.1.17). Catalysed by enoyl-CoA hydratase: ECHS1; enoyl-CoA hydratase / 3-hydroxyacyl-CoA dehydrogenase / 3,2-trans-enoyl-CoA isomerase: EHHADH; enoyl-CoA hydratase / long-chain 3-hydroxyacyl-CoA dehydrogenase: HADHA.
Step 27: (S)-3-Hydroxybutanoyl-CoA <=> Acetoacetyl-CoA. (S)-3-Hydroxybutanoyl-CoA + NAD+ <=> Acetoacetyl-CoA + NADH + H+ (R01975, EC 1.1.1.35). Catalysed by 3-hydroxyacyl-CoA dehydrogenase: HADH; enoyl-CoA hydratase / 3-hydroxyacyl-CoA dehydrogenase / 3,2-trans-enoyl-CoA isomerase: EHHADH.
Step 28: Acetoacetyl-CoA <=> Acetyl-CoA. 2 Acetyl-CoA <=> CoA + Acetoacetyl-CoA (R00238, EC 2.3.1.16, 2.3.1.9). Catalysed by acetyl-CoA C-acetyltransferase: ACAT1, ACAT2; acetyl-CoA acyltransferase 2: ACAA2; acetyl-CoA acyltransferase: HADHB; acetyl-CoA acyltransferase 1: ACAA1.

[Fatty acid elongation in mitochondria (module M00085, complete in this genome)]
Step 1: Acyl-CoA + Acetyl-CoA => 3-Oxoacyl-CoA. Acyl-CoA + Acetyl-CoA <=> CoA + 3-Oxoacyl-CoA (R00391, EC 2.3.1.16). Catalysed by acetyl-CoA acyltransferase 2: ACAA2; acetyl-CoA acyltransferase: HADHB.
Step 2: 3-Oxoacyl-CoA => (3S)-3-Hydroxyacyl-CoA. (3S)-3-Hydroxyacyl-CoA + NAD+ <=> 3-Oxoacyl-CoA + NADH + H+ (R01778, EC 1.1.1.211, 1.1.1.35). Catalysed by 3-hydroxyacyl-CoA dehydrogenase: HADH; enoyl-CoA hydratase / long-chain 3-hydroxyacyl-CoA dehydrogenase: HADHA.
Step 3: (3S)-3-Hydroxyacyl-CoA => trans-2,3-Dehydroacyl-CoA. (3S)-3-Hydroxyacyl-CoA <=> trans-2,3-Dehydroacyl-CoA + H2O (R02685, EC 4.2.1.17). Catalysed by enoyl-CoA hydratase: ECHS1; enoyl-CoA hydratase / long-chain 3-hydroxyacyl-CoA dehydrogenase: HADHA.
Step 4: trans-2,3-Dehydroacyl-CoA => Acyl-CoA. Acyl-CoA + NADP+ <=> trans-2,3-Dehydroacyl-CoA + NADPH + H+ (R07162, EC 1.3.1.38). Catalysed by mitochondrial enoyl-[acyl-carrier protein] reductase / trans-2-enoyl-CoA reductase: MECR.
Step 5: From the substrate of step 1: Butanoyl-CoA + Acetyl-CoA <=> 3-Oxohexanoyl-CoA. Reaction R01177 (ACAT1, ACAT2, ACAA2, HADHB, ACAA1), as in step 24 of module M00087.
Step 6: 3-Oxohexanoyl-CoA <=> (S)-Hydroxyhexanoyl-CoA. Reaction R04748 (HADH, EHHADH, HADHA), as in step 23 of module M00087.
Step 7: (S)-Hydroxyhexanoyl-CoA <=> trans-Hex-2-enoyl-CoA. Reaction R04749 (ECHS1, EHHADH, HADHA), as in step 22 of module M00087.
Step 8: trans-Hex-2-enoyl-CoA => Hexanoyl-CoA. trans-Hex-2-enoyl-CoA + NADPH + H+ <=> Hexanoyl-CoA + NADP+ (R06985, EC 1.3.1.38). Catalysed by mitochondrial enoyl-[acyl-carrier protein] reductase / trans-2-enoyl-CoA reductase: MECR.
Step 9: Hexanoyl-CoA + Acetyl-CoA <=> 3-Oxooctanoyl-CoA. Reaction R04747 (ACAA2, HADHB, ACAA1), as in step 20 of module M00087.
Step 10: 3-Oxooctanoyl-CoA <=> (S)-3-Hydroxyoctanoyl-CoA. Reaction R04745 (HADH, EHHADH, HADHA), as in step 19 of module M00087.
Step 11: (S)-3-Hydroxyoctanoyl-CoA <=> trans-Oct-2-enoyl-CoA. Reaction R04746 (ECHS1, EHHADH, HADHA), as in step 18 of module M00087.
Step 12: trans-Oct-2-enoyl-CoA => Octanoyl-CoA. Octanoyl-CoA + NADP+ <=> trans-Oct-2-enoyl-CoA + NADPH + H+ (R03776, EC 1.3.1.38). Catalysed by mitochondrial enoyl-[acyl-carrier protein] reductase / trans-2-enoyl-CoA reductase: MECR.
Step 13: Octanoyl-CoA + Acetyl-CoA <=> 3-Oxodecanoyl-CoA. Reaction R03778 (ACAA2, HADHB, ACAA1), as in step 16 of module M00087.
Step 14: 3-Oxodecanoyl-CoA <=> (S)-Hydroxydecanoyl-CoA. Reaction R04743 (HADH, EHHADH, HADHA), as in step 15 of module M00087.
Step 15: (S)-Hydroxydecanoyl-CoA <=> trans-Dec-2-enoyl-CoA. Reaction R04744 (ECHS1, EHHADH, HADHA), as in step 14 of module M00087.
Step 16: trans-Dec-2-enoyl-CoA => Decanoyl-CoA. Decanoyl-CoA + NADP+ <=> trans-Dec-2-enoyl-CoA + NADPH + H+ (R04753, EC 1.3.1.38). Catalysed by mitochondrial enoyl-[acyl-carrier protein] reductase / trans-2-enoyl-CoA reductase: MECR.
Step 17: Decanoyl-CoA + Acetyl-CoA <=> 3-Oxododecanoyl-CoA. Reaction R04742 (ACAA2, HADHB, ACAA1), as in step 12 of module M00087.
Step 18: 3-Oxododecanoyl-CoA <=> (S)-3-Hydroxydodecanoyl-CoA. Reaction R04741 (HADH, EHHADH, HADHA), as in step 11 of module M00087.
Step 19: (S)-3-Hydroxydodecanoyl-CoA <=> 2-trans-Dodecenoyl-CoA. Reaction R04170 (ECHS1, EHHADH, HADHA), as in step 10 of module M00087.
Step 20: 2-trans-Dodecenoyl-CoA => Lauroyl-CoA. Lauroyl-CoA + NADP+ <=> 2-trans-Dodecenoyl-CoA + NADPH + H+ (R03856, EC 1.3.1.38). Catalysed by mitochondrial enoyl-[acyl-carrier protein] reductase / trans-2-enoyl-CoA reductase: MECR.
Step 21: Lauroyl-CoA + Acetyl-CoA <=> 3-Oxotetradecanoyl-CoA. Reaction R03858 (ACAA2, HADHB, ACAA1), as in step 8 of module M00087.
Step 22: 3-Oxotetradecanoyl-CoA <=> (S)-3-Hydroxytetradecanoyl-CoA. Reaction R04739 (HADH, EHHADH, HADHA), as in step 7 of module M00087.
Step 23: (S)-3-Hydroxytetradecanoyl-CoA <=> trans-Tetradec-2-enoyl-CoA. Reaction R04740 (ECHS1, EHHADH, HADHA), as in step 6 of module M00087.
Step 24: trans-Tetradec-2-enoyl-CoA => Tetradecanoyl-CoA. Tetradecanoyl-CoA + NADP+ <=> trans-Tetradec-2-enoyl-CoA + NADPH + H+ (R03989, EC 1.3.1.38). Catalysed by mitochondrial enoyl-[acyl-carrier protein] reductase / trans-2-enoyl-CoA reductase: MECR.
Step 25: Tetradecanoyl-CoA + Acetyl-CoA <=> 3-Oxopalmitoyl-CoA. Reaction R03991 (ACAA2, HADHB, ACAA1), as in step 4 of module M00087.
Step 26: 3-Oxopalmitoyl-CoA <=> (S)-3-Hydroxyhexadecanoyl-CoA. Reaction R04737 (HADH, EHHADH, HADHA), as in step 3 of module M00087.
Step 27: (S)-3-Hydroxyhexadecanoyl-CoA <=> trans-Hexadec-2-enoyl-CoA. Reaction R04738 (ECHS1, EHHADH, HADHA), as in step 2 of module M00087.
Step 28: trans-Hexadec-2-enoyl-CoA => Palmitoyl-CoA. Palmitoyl-CoA + NADP+ <=> trans-Hexadec-2-enoyl-CoA + NADPH + H+ (R01278, EC 1.3.1.38). Catalysed by mitochondrial enoyl-[acyl-carrier protein] reductase / trans-2-enoyl-CoA reductase: MECR.

[beta-Oxidation, peroxisome, VLCFA (module M00861, complete in this genome)]
Step 1: (6Z,9Z,12Z,15Z,18Z,21Z)-Tetracosahexaenoyl-CoA => (2E,6Z,9Z,12Z,15Z,18Z,21Z)-Tetracosaheptaenoyl-CoA. (6Z,9Z,12Z,15Z,18Z,21Z)-Tetracosahexaenoyl-CoA + Oxygen <=> (2E,6Z,9Z,12Z,15Z,18Z,21Z)-Tetracosaheptaenoyl-CoA + Hydrogen peroxide (R07934, EC 1.3.3.6). Catalysed by acyl-CoA oxidase: ACOX3, ACOX1.
Step 2: (2E,6Z,9Z,12Z,15Z,18Z,21Z)-Tetracosaheptaenoyl-CoA => (3R,6Z,9Z,12Z,15Z,18Z,21Z)-3-Hydroxytetracosahexaenoyl-CoA. (3R,6Z,9Z,12Z,15Z,18Z,21Z)-3-Hydroxytetracosahexaenoyl-CoA <=> (2E,6Z,9Z,12Z,15Z,18Z,21Z)-Tetracosaheptaenoyl-CoA + H2O (R07935, EC 4.2.1.119). Catalysed by (3R)-3-hydroxyacyl-CoA dehydrogenase / 3a,7a,12a-trihydroxy-5b-cholest-24-enoyl-CoA hydratase / enoyl-CoA hydratase 2: HSD17B4 (493643).
Step 3: (3R,6Z,9Z,12Z,15Z,18Z,21Z)-3-Hydroxytetracosahexaenoyl-CoA => (6Z,9Z,12Z,15Z,18Z,21Z)-3-Oxotetracosahexaenoyl-CoA. (3R,6Z,9Z,12Z,15Z,18Z,21Z)-3-Hydroxytetracosahexaenoyl-CoA + NAD+ <=> (6Z,9Z,12Z,15Z,18Z,21Z)-3-Oxotetracosahexaenoyl-CoA + NADH + H+ (R07936, EC 1.1.1.-). Catalysed by (3R)-3-hydroxyacyl-CoA dehydrogenase / 3a,7a,12a-trihydroxy-5b-cholest-24-enoyl-CoA hydratase / enoyl-CoA hydratase 2: HSD17B4.
Step 4: (6Z,9Z,12Z,15Z,18Z,21Z)-3-Oxotetracosahexaenoyl-CoA => (4Z,7Z,10Z,13Z,16Z,19Z)-Docosahexaenoyl-CoA. (4Z,7Z,10Z,13Z,16Z,19Z)-Docosahexaenoyl-CoA + Acetyl-CoA <=> CoA + (6Z,9Z,12Z,15Z,18Z,21Z)-3-Oxotetracosahexaenoyl-CoA (R07937, EC 2.3.1.16, 2.3.1.176). Catalysed by acetyl-CoA acyltransferase 1: ACAA1; sterol carrier protein 2: SCP2 (508918).
Step 5: New starting compound: (6Z,9Z,12Z,15Z,18Z)-Tetracosapentaenoyl-CoA => (2E,6Z,9Z,12Z,15Z,18Z)-Tetracosahexaenoyl-CoA. (6Z,9Z,12Z,15Z,18Z)-Tetracosapentaenoyl-CoA + Oxygen <=> (2E,6Z,9Z,12Z,15Z,18Z)-Tetracosahexaenoyl-CoA + Hydrogen peroxide (R07950, EC 1.3.3.6). Catalysed by acyl-CoA oxidase: ACOX3, ACOX1.
Step 6: (2E,6Z,9Z,12Z,15Z,18Z)-Tetracosahexaenoyl-CoA => (3R,6Z,9Z,12Z,15Z,18Z)-3-Hydroxytetracosapentaenoyl-CoA. (3R,6Z,9Z,12Z,15Z,18Z)-3-Hydroxytetracosapentaenoyl-CoA <=> (2E,6Z,9Z,12Z,15Z,18Z)-Tetracosahexaenoyl-CoA + H2O (R07951, EC 4.2.1.119). Catalysed by (3R)-3-hydroxyacyl-CoA dehydrogenase / 3a,7a,12a-trihydroxy-5b-cholest-24-enoyl-CoA hydratase / enoyl-CoA hydratase 2: HSD17B4.
Step 7: (3R,6Z,9Z,12Z,15Z,18Z)-3-Hydroxytetracosapentaenoyl-CoA => (6Z,9Z,12Z,15Z,18Z)-3-Oxotetracosapentaenoyl-CoA. (3R,6Z,9Z,12Z,15Z,18Z)-3-Hydroxytetracosapentaenoyl-CoA + NAD+ <=> (6Z,9Z,12Z,15Z,18Z)-3-Oxotetracosapentaenoyl-CoA + NADH + H+ (R07952, EC 1.1.1.-). Catalysed by (3R)-3-hydroxyacyl-CoA dehydrogenase / 3a,7a,12a-trihydroxy-5b-cholest-24-enoyl-CoA hydratase / enoyl-CoA hydratase 2: HSD17B4.
Step 8: (6Z,9Z,12Z,15Z,18Z)-3-Oxotetracosapentaenoyl-CoA => (4Z,7Z,10Z,13Z,16Z)-Docosapentaenoyl-CoA. (4Z,7Z,10Z,13Z,16Z)-Docosapentaenoyl-CoA + Acetyl-CoA <=> CoA + (6Z,9Z,12Z,15Z,18Z)-3-Oxotetracosapentaenoyl-CoA (R07953, EC 2.3.1.16, 2.3.1.176). Catalysed by acetyl-CoA acyltransferase 1: ACAA1; sterol carrier protein 2: SCP2.

[Fatty acid biosynthesis, initiation (module M00082, complete in this genome)]
Step 1: Acetyl-CoA => Malonyl-CoA. ATP + Acetyl-CoA + HCO3- <=> ADP + Orthophosphate + Malonyl-CoA (R00742, EC 6.4.1.2). Catalysed by acetyl-CoA carboxylase / biotin carboxylase 1: ACACA (281590).
Step 2: Malonyl-CoA => Malonyl-[acyl-carrier protein]. Malonyl-CoA + Acyl-carrier protein <=> CoA + Malonyl-[acyl-carrier protein] (R01626, EC 2.3.1.39, 2.3.1.85). Catalysed by [acyl-carrier-protein] S-malonyltransferase: MCAT (508130); fatty acid synthase, animal type: FASN.
Step 3: From the substrate of step 1: Acetyl-CoA => Acetyl-[acyl-carrier protein]. Acetyl-CoA + Acyl-carrier protein <=> CoA + Acetyl-[acyl-carrier protein] (R01624, EC 2.3.1.85). Catalysed by fatty acid synthase, animal type: FASN.
Step 4: Acetyl-[acyl-carrier protein] + Malonyl-[acyl-carrier protein] => Acetoacetyl-[acp]. Reaction R04355 (FASN, OXSM), as in step 1 of module M00083.

[Further reactions]
Hexadecanoic acid => Palmitoyl-CoA. ATP + Hexadecanoic acid + CoA <=> AMP + Palmitoyl-CoA + Diphosphate (R01280, EC 6.2.1.3). Catalysed by long-chain-fatty-acid---CoA ligase: ACSL3 (100138312), ACSL6 (506059), ACSL5 (514159), ACSL4 (536628), ACSL1 (537161); long-chain-fatty-acid---CoA ligase: ACSBG1 (515577), ACSBG2 (526688).
Hexadecanoyl-[acp] => Hexadecanoic acid. Hexadecanoyl-[acp] + H2O <=> Acyl-carrier protein + Hexadecanoic acid (R01706, EC 2.3.1.85). Catalysed by fatty acid synthase, animal type: FASN.
Hexadecanoyl-[acp] => 3-Oxostearoyl-[acp]. Hexadecanoyl-[acp] + Malonyl-[acyl-carrier protein] <=> 3-Oxostearoyl-[acp] + Acyl-carrier protein + CO2 (R07762, EC 2.3.1.179, 2.3.1.199). Catalysed by 3-oxoacyl-[acyl-carrier-protein] synthase II: OXSM; elongation of very long chain fatty acids protein 6: ELOVL6 (533333).
Palmitoyl-CoA => Hexadecanoic acid. Palmitoyl-CoA + H2O <=> CoA + Hexadecanoic acid (R01274, EC 3.1.2.22). Catalysed by palmitoyl-protein thioesterase: PPT1 (281421), PPT2 (516797).
Palmitoyl-CoA => 3-Oxostearoyl-CoA. Malonyl-CoA + Palmitoyl-CoA <=> 3-Oxostearoyl-CoA + CoA + CO2 (R07758, EC 2.3.1.199). Catalysed by elongation of very long chain fatty acids protein 6: ELOVL6.
3-Oxostearoyl-CoA => 3-Hydroxyoctadecanoyl-CoA. 3-Oxostearoyl-CoA + NADPH + H+ <=> 3-Hydroxyoctadecanoyl-CoA + NADP+ (R07759, EC 1.1.1.330). Catalysed by 17beta-estradiol 17-dehydrogenase / very-long-chain 3-oxoacyl-CoA reductase: 508455, HSD17B12 (789567).
3-Hydroxyoctadecanoyl-CoA => (2E)-Octadecenoyl-CoA. 3-Hydroxyoctadecanoyl-CoA <=> (2E)-Octadecenoyl-CoA + H2O (R07760, EC 4.2.1.134). Catalysed by very-long-chain (3R)-3-hydroxyacyl-CoA dehydratase: HACD3 (100125237), HACD2 (613886), HACD1 (615191), HACD4 (618814).
(2E)-Octadecenoyl-CoA => Stearoyl-CoA. (2E)-Octadecenoyl-CoA + NADPH + H+ <=> Stearoyl-CoA + NADP+ (R07761, EC 1.3.1.93). Catalysed by very-long-chain enoyl-CoA reductase: TECR (614105).
Links Stearoyl-CoA and Oleoyl-CoA. Stearoyl-CoA + 2 Ferrocytochrome b5 + Oxygen + 2 H+ <=> Oleoyl-CoA + 2 Ferricytochrome b5 + 2 H2O (R02222, EC 1.14.19.1). Catalysed by stearoyl-CoA desaturase (Delta-9 desaturase): SCD (280924), SCD5 (617419).
Linoleoyl-CoA => gamma-Linolenoyl-CoA. Linoleoyl-CoA + 2 Ferrocytochrome b5 + Oxygen + 2 H+ <=> gamma-Linolenoyl-CoA + 2 Ferricytochrome b5 + 2 H2O (R03814, EC 1.14.19.3). Catalysed by acyl-CoA 6-desaturase (Delta-6 desaturase): FADS2 (521822).
(9Z,12Z,15Z)-Octadecatrienoyl-CoA => (6Z,9Z,12Z,15Z)-Octadecatetraenoyl-CoA. (9Z,12Z,15Z)-Octadecatrienoyl-CoA + 2 Ferrocytochrome b5 + Oxygen + 2 H+ <=> (6Z,9Z,12Z,15Z)-Octadecatetraenoyl-CoA + 2 Ferricytochrome b5 + 2 H2O (R07933, EC 1.14.19.3). Catalysed by acyl-CoA 6-desaturase (Delta-6 desaturase): FADS2.
Oleoyl-CoA => (6Z,9Z)-Octadecadienoyl-CoA. Oleoyl-CoA + 2 Ferrocytochrome b5 + Oxygen + 2 H+ <=> (6Z,9Z)-Octadecadienoyl-CoA + 2 Ferricytochrome b5 + 2 H2O (R12167, EC 1.14.19.3). Catalysed by acyl-CoA 6-desaturase (Delta-6 desaturase): FADS2.
L-Palmitoylcarnitine => Palmitoyl-CoA. Palmitoyl-CoA + L-Carnitine <=> CoA + L-Palmitoylcarnitine (R01923, EC 2.3.1.21). Catalysed by carnitine O-palmitoyltransferase 1, liver isoform: CPT1A (506812), CPT1B (509459), CPT1C (513710); carnitine O-palmitoyltransferase 2: CPT2 (504502).
(9Z,12Z,15Z,18Z,21Z)-Tetracosapentaenoyl-CoA => (6Z,9Z,12Z,15Z,18Z,21Z)-Tetracosahexaenoyl-CoA. (9Z,12Z,15Z,18Z,21Z)-Tetracosapentaenoyl-CoA + 2 Ferrocytochrome b5 + Oxygen + 2 H+ <=> (6Z,9Z,12Z,15Z,18Z,21Z)-Tetracosahexaenoyl-CoA + 2 Ferricytochrome b5 + 2 H2O (R11110, EC 1.14.19.3). Catalysed by acyl-CoA 6-desaturase (Delta-6 desaturase): FADS2.
(9Z,12Z,15Z,18Z)-Tetracosatetraenoyl-CoA => (6Z,9Z,12Z,15Z,18Z)-Tetracosapentaenoyl-CoA. (9Z,12Z,15Z,18Z)-Tetracosatetraenoyl-CoA + 2 Ferrocytochrome b5 + Oxygen + 2 H+ <=> (6Z,9Z,12Z,15Z,18Z)-Tetracosapentaenoyl-CoA + 2 Ferricytochrome b5 + 2 H2O (R11111, EC 1.14.19.3). Catalysed by acyl-CoA 6-desaturase (Delta-6 desaturase): FADS2.
Icosenoyl-CoA => (8Z,11Z)-Icosadienoyl-CoA. Icosenoyl-CoA + 2 Ferrocytochrome b5 + Oxygen + 2 H+ <=> (8Z,11Z)-Icosadienoyl-CoA + 2 Ferricytochrome b5 + 2 H2O (R12168, EC 1.14.19.3). Catalysed by acyl-CoA 6-desaturase (Delta-6 desaturase): FADS2.
(8Z,11Z)-Icosadienoyl-CoA => (5Z,8Z,11Z)-Icosatrienoyl-CoA. (8Z,11Z)-Icosadienoyl-CoA + 2 Ferrocytochrome b5 + Oxygen + 2 H+ <=> (5Z,8Z,11Z)-Icosatrienoyl-CoA + 2 Ferricytochrome b5 + 2 H2O (R12169, EC 1.14.19.44). Catalysed by acyl-CoA (8-3)-desaturase (Delta-5 desaturase): FADS1 (533107).
(11Z,14Z,17Z)-Icosatrienoyl-CoA => (8Z,11Z,14Z,17Z)-Icosatetraenoyl-CoA. (11Z,14Z,17Z)-Icosatrienoyl-CoA + 2 Ferrocytochrome b5 + Oxygen + 2 H+ <=> (8Z,11Z,14Z,17Z)-Icosatetraenoyl-CoA + 2 Ferricytochrome b5 + 2 H2O (R12170, EC 1.14.19.3). Catalysed by acyl-CoA 6-desaturase (Delta-6 desaturase): FADS2.
(8Z,11Z,14Z,17Z)-Icosatetraenoyl-CoA => (5Z,8Z,11Z,14Z,17Z)-Icosapentaenoyl-CoA. (8Z,11Z,14Z,17Z)-Icosatetraenoyl-CoA + 2 Ferrocytochrome b5 + Oxygen + 2 H+ <=> (5Z,8Z,11Z,14Z,17Z)-Icosapentaenoyl-CoA + 2 Ferricytochrome b5 + 2 H2O (R11060, EC 1.14.19.44). Catalysed by acyl-CoA (8-3)-desaturase (Delta-5 desaturase): FADS1.
(11Z,14Z)-Icosadienoyl-CoA => 8,11,14-Eicosatrienoyl-CoA. (11Z,14Z)-Icosadienoyl-CoA + 2 Ferrocytochrome b5 + Oxygen + 2 H+ <=> 8,11,14-Eicosatrienoyl-CoA + 2 Ferricytochrome b5 + 2 H2O (R12171, EC 1.14.19.3). Catalysed by acyl-CoA 6-desaturase (Delta-6 desaturase): FADS2.
8,11,14-Eicosatrienoyl-CoA => Arachidonyl-CoA. 8,11,14-Eicosatrienoyl-CoA + 2 Ferrocytochrome b5 + Oxygen + 2 H+ <=> Arachidonyl-CoA + 2 Ferricytochrome b5 + 2 H2O (R11059, EC 1.14.19.44). Catalysed by acyl-CoA (8-3)-desaturase (Delta-5 desaturase): FADS1.
Malonate => Malonyl-CoA. ATP + Malonate + CoA <=> AMP + Diphosphate + Malonyl-CoA (R12300, EC 6.2.1.76, 6.2.1.-). Catalysed by malonyl-CoA/methylmalonyl-CoA synthetase: ACSF3 (509209).

[Other genes on the map]
ELOVL2 (615756): elongation of very long chain fatty acids protein 2 [K10205; EC 2.3.1.199]
ELOVL5 (617293): elongation of very long chain fatty acids protein 5 [K10244; EC 2.3.1.199]
ELOVL1 (540348): elongation of very long chain fatty acids protein 1 [K10247; EC 2.3.1.199]
ELOVL3 (539782): elongation of very long chain fatty acids protein 3 [K10248; EC 2.3.1.199]
ELOVL4 (532015): elongation of very long chain fatty acids protein 4 [K10249; EC 2.3.1.199]
ELOVL7 (614096): elongation of very long chain fatty acids protein 7 [K10250; EC 2.3.1.199]
HSD17B8 (532422): (3R)-3-hydroxyacyl-CoA dehydrogenase [K13370; EC 1.1.1.62, 1.1.1.239]

[Modules complete in this genome]
beta-Oxidation, acyl-CoA synthesis (M00086)
Fatty acid elongation in endoplasmic reticulum (M00415)
Fatty acid biosynthesis, initiation (M00082)
Fatty acid biosynthesis, elongation (M00083)
Fatty acid elongation in mitochondria (M00085)
beta-Oxidation (M00087)
beta-Oxidation, peroxisome, VLCFA (M00861)
Fatty acid biosynthesis in mitochondria, animals (M00873)
